One subsystem of Model Exported from COBRA Toolbox (emilpaulitz/PCM), a genome-scale metabolic model of an organism or community that the file does not name: 5926 reactions and 125 genes (part 207 of 225).

5492. photosystem II, EC 1.10.3.9
   2 H2O, water [chloroplast] + 4 H+, proton [chloroplast] + 4 Photon [chloroplast] + 2 Plastoquinone-9 [chloroplast] + 0.00847227 prot_G00024 [chloroplast] + 0.00585607 prot_G00137 [chloroplast] + 0.00852701 prot_G00232 [chloroplast] + 0.0043989 prot_G00284 [chloroplast] + 0.00411388 prot_G00503 [chloroplast] + 0.00354605 prot_G00579 [chloroplast] + 0.00334461 prot_G00816 [chloroplast] + 0.00721216 prot_G01079 [chloroplast] + 0.0106338 prot_G01365 [chloroplast] + 0.0033811 prot_G01568 [chloroplast] + 0.0118793 prot_G01589 [chloroplast] + 0.0266649 prot_G01696 [chloroplast] + 0.0167511 prot_G01767 [chloroplast] + 0.0144323 prot_P56761 [chloroplast] + 0.00342562 prot_P56779 [chloroplast] + 0.00150243 prot_P56781 [chloroplast] + 0.0025454 prot_P56782 [chloroplast] + 0.00239724 prot_P56790 [chloroplast] + 0.00163125 prot_P60129 [chloroplast] + 0.00139477 prot_P61839 [chloroplast] + 0.00161446 prot_P62095 [chloroplast] + 0.00152104 prot_P62100 [chloroplast] + 0.00138054 prot_P62109 [chloroplast] + 0.00172321 prot_P62113 [chloroplast] -> O2, oxygen [chloroplast] + 4 H+, proton [thylakoidLumen] + 2 Plastoquinol-9 [chloroplast]
   Genes: ATTanz_1_CG10300 and ATTanz_1_CG10590 and ATTanz_1_CG10940 and ATTanz_1_CG11350 and ATTanz_1_1G15490 and ATTanz_1_1G42390 and ATTanz_1_1G59910 and ATTanz_1_1G70640 and ATTanz_1_2G14190 and ATTanz_1_2G29960 and ATTanz_1_3G30260 and ATTanz_1_4G28350 and ATTanz_1_5G66040 and AtCg00070 and AtCg00080 and AtCg00220 and AtCg00270 and AtCg00300 and AtCg00550 and AtCg00560 and AtCg00570 and AtCg00580 and AtCg00690 and AtCg00700
   KEGG R09503; MetaNetX MNXR112923

5493. photosystem II, EC 1.10.3.9
   2 H2O, water [chloroplast] + 4 H+, proton [chloroplast] + 4 Photon [chloroplast] + 2 Plastoquinone-9 [chloroplast] + 0.00847227 prot_G00024 [chloroplast] + 0.00585607 prot_G00137 [chloroplast] + 0.00852701 prot_G00232 [chloroplast] + 0.0043989 prot_G00284 [chloroplast] + 0.00411388 prot_G00503 [chloroplast] + 0.00354605 prot_G00579 [chloroplast] + 0.00334461 prot_G00816 [chloroplast] + 0.00721216 prot_G01079 [chloroplast] + 0.0106338 prot_G01365 [chloroplast] + 0.0118793 prot_G01589 [chloroplast] + 0.0170967 prot_G01639 [chloroplast] + 0.0266649 prot_G01696 [chloroplast] + 0.0033811 prot_G01765 [chloroplast] + 0.0144323 prot_P56761 [chloroplast] + 0.00342562 prot_P56779 [chloroplast] + 0.00150243 prot_P56781 [chloroplast] + 0.0025454 prot_P56782 [chloroplast] + 0.00239724 prot_P56790 [chloroplast] + 0.00163125 prot_P60129 [chloroplast] + 0.00139477 prot_P61839 [chloroplast] + 0.00161446 prot_P62095 [chloroplast] + 0.00152104 prot_P62100 [chloroplast] + 0.00138054 prot_P62109 [chloroplast] + 0.00172321 prot_P62113 [chloroplast] -> O2, oxygen [chloroplast] + 4 H+, proton [thylakoidLumen] + 2 Plastoquinol-9 [chloroplast]
   Genes: ATTanz_1_CG10300 and ATTanz_1_CG10590 and ATTanz_1_CG10930 and ATTanz_1_CG11360 and ATTanz_1_1G15490 and ATTanz_1_1G42390 and ATTanz_1_1G59910 and ATTanz_1_1G70640 and ATTanz_1_2G14190 and ATTanz_1_2G29960 and ATTanz_1_3G30260 and ATTanz_1_4G28350 and ATTanz_1_5G66040 and AtCg00070 and AtCg00080 and AtCg00220 and AtCg00270 and AtCg00300 and AtCg00550 and AtCg00560 and AtCg00570 and AtCg00580 and AtCg00690 and AtCg00700
   KEGG R09503; MetaNetX MNXR112923

5494. photosystem II, EC 1.10.3.9
   2 H2O, water [chloroplast] + 4 H+, proton [chloroplast] + 4 Photon [chloroplast] + 2 Plastoquinone-9 [chloroplast] + 0.00847227 prot_G00024 [chloroplast] + 0.00585607 prot_G00137 [chloroplast] + 0.00852701 prot_G00232 [chloroplast] + 0.0043989 prot_G00284 [chloroplast] + 0.00411388 prot_G00503 [chloroplast] + 0.00354605 prot_G00579 [chloroplast] + 0.00334461 prot_G00816 [chloroplast] + 0.00721216 prot_G01079 [chloroplast] + 0.0106338 prot_G01365 [chloroplast] + 0.0266649 prot_G01619 [chloroplast] + 0.0033811 prot_G01636 [chloroplast] + 0.0118793 prot_G01706 [chloroplast] + 0.0170967 prot_G01731 [chloroplast] + 0.0144323 prot_P56761 [chloroplast] + 0.00342562 prot_P56779 [chloroplast] + 0.00150243 prot_P56781 [chloroplast] + 0.0025454 prot_P56782 [chloroplast] + 0.00239724 prot_P56790 [chloroplast] + 0.00163125 prot_P60129 [chloroplast] + 0.00139477 prot_P61839 [chloroplast] + 0.00161446 prot_P62095 [chloroplast] + 0.00152104 prot_P62100 [chloroplast] + 0.00138054 prot_P62109 [chloroplast] + 0.00172321 prot_P62113 [chloroplast] -> O2, oxygen [chloroplast] + 4 H+, proton [thylakoidLumen] + 2 Plastoquinol-9 [chloroplast]
   Genes: ATTanz_1_CG10190 and ATTanz_1_CG10500 and ATTanz_1_CG11040 and ATTanz_1_CG11450 and ATTanz_1_1G15490 and ATTanz_1_1G42390 and ATTanz_1_1G59910 and ATTanz_1_1G70640 and ATTanz_1_2G14190 and ATTanz_1_2G29960 and ATTanz_1_3G30260 and ATTanz_1_4G28350 and ATTanz_1_5G66040 and AtCg00070 and AtCg00080 and AtCg00220 and AtCg00270 and AtCg00300 and AtCg00550 and AtCg00560 and AtCg00570 and AtCg00580 and AtCg00690 and AtCg00700
   KEGG R09503; MetaNetX MNXR112923

5495. photosystem II, EC 1.10.3.9
   2 H2O, water [chloroplast] + 4 H+, proton [chloroplast] + 4 Photon [chloroplast] + 2 Plastoquinone-9 [chloroplast] + 0.00847227 prot_G00024 [chloroplast] + 0.00585607 prot_G00137 [chloroplast] + 0.00852701 prot_G00232 [chloroplast] + 0.0043989 prot_G00284 [chloroplast] + 0.00411388 prot_G00503 [chloroplast] + 0.00354605 prot_G00579 [chloroplast] + 0.00334461 prot_G00816 [chloroplast] + 0.00721216 prot_G01079 [chloroplast] + 0.0106338 prot_G01365 [chloroplast] + 0.0033811 prot_G01664 [chloroplast] + 0.0170967 prot_G01673 [chloroplast] + 0.0266649 prot_G01698 [chloroplast] + 0.0118793 prot_G01761 [chloroplast] + 0.0144323 prot_P56761 [chloroplast] + 0.00342562 prot_P56779 [chloroplast] + 0.00150243 prot_P56781 [chloroplast] + 0.0025454 prot_P56782 [chloroplast] + 0.00239724 prot_P56790 [chloroplast] + 0.00163125 prot_P60129 [chloroplast] + 0.00139477 prot_P61839 [chloroplast] + 0.00161446 prot_P62095 [chloroplast] + 0.00152104 prot_P62100 [chloroplast] + 0.00138054 prot_P62109 [chloroplast] + 0.00172321 prot_P62113 [chloroplast] -> O2, oxygen [chloroplast] + 4 H+, proton [thylakoidLumen] + 2 Plastoquinol-9 [chloroplast]
   Genes: ATTanz_1_CG10540 and ATTanz_1_CG11250 and ATTanz_1_CG11260 and ATTanz_1_CG12230 and ATTanz_1_1G15490 and ATTanz_1_1G42390 and ATTanz_1_1G59910 and ATTanz_1_1G70640 and ATTanz_1_2G14190 and ATTanz_1_2G29960 and ATTanz_1_3G30260 and ATTanz_1_4G28350 and ATTanz_1_5G66040 and AtCg00070 and AtCg00080 and AtCg00220 and AtCg00270 and AtCg00300 and AtCg00550 and AtCg00560 and AtCg00570 and AtCg00580 and AtCg00690 and AtCg00700
   KEGG R09503; MetaNetX MNXR112923

5496. photosystem II, EC 1.10.3.9
   2 H2O, water [chloroplast] + 4 H+, proton [chloroplast] + 4 Photon [chloroplast] + 2 Plastoquinone-9 [chloroplast] + 0.00847227 prot_G00024 [chloroplast] + 0.00585607 prot_G00137 [chloroplast] + 0.00852701 prot_G00232 [chloroplast] + 0.0043989 prot_G00284 [chloroplast] + 0.00411388 prot_G00503 [chloroplast] + 0.00354605 prot_G00579 [chloroplast] + 0.00334461 prot_G00816 [chloroplast] + 0.00721216 prot_G01079 [chloroplast] + 0.0106338 prot_G01365 [chloroplast] + 0.0170967 prot_G01601 [chloroplast] + 0.0266649 prot_G01619 [chloroplast] + 0.0118793 prot_G01706 [chloroplast] + 0.0033811 prot_G01722 [chloroplast] + 0.0144323 prot_P56761 [chloroplast] + 0.00342562 prot_P56779 [chloroplast] + 0.00150243 prot_P56781 [chloroplast] + 0.0025454 prot_P56782 [chloroplast] + 0.00239724 prot_P56790 [chloroplast] + 0.00163125 prot_P60129 [chloroplast] + 0.00139477 prot_P61839 [chloroplast] + 0.00161446 prot_P62095 [chloroplast] + 0.00152104 prot_P62100 [chloroplast] + 0.00138054 prot_P62109 [chloroplast] + 0.00172321 prot_P62113 [chloroplast] -> O2, oxygen [chloroplast] + 4 H+, proton [thylakoidLumen] + 2 Plastoquinol-9 [chloroplast]
   Genes: ATTanz_1_CG10190 and ATTanz_1_CG10500 and ATTanz_1_CG11030 and ATTanz_1_CG11460 and ATTanz_1_1G15490 and ATTanz_1_1G42390 and ATTanz_1_1G59910 and ATTanz_1_1G70640 and ATTanz_1_2G14190 and ATTanz_1_2G29960 and ATTanz_1_3G30260 and ATTanz_1_4G28350 and ATTanz_1_5G66040 and AtCg00070 and AtCg00080 and AtCg00220 and AtCg00270 and AtCg00300 and AtCg00550 and AtCg00560 and AtCg00570 and AtCg00580 and AtCg00690 and AtCg00700
   KEGG R09503; MetaNetX MNXR112923

5497. photosystem II, EC 1.10.3.9
   2 H2O, water [chloroplast] + 4 H+, proton [chloroplast] + 4 Photon [chloroplast] + 2 Plastoquinone-9 [chloroplast] + 0.00847227 prot_G00024 [chloroplast] + 0.00585607 prot_G00137 [chloroplast] + 0.00852701 prot_G00232 [chloroplast] + 0.0043989 prot_G00284 [chloroplast] + 0.00411388 prot_G00503 [chloroplast] + 0.00354605 prot_G00579 [chloroplast] + 0.00334461 prot_G00816 [chloroplast] + 0.00721216 prot_G01079 [chloroplast] + 0.0106338 prot_G01365 [chloroplast] + 0.0170967 prot_G01601 [chloroplast] + 0.0033811 prot_G01684 [chloroplast] + 0.0266649 prot_G01698 [chloroplast] + 0.0118793 prot_G01726 [chloroplast] + 0.0144323 prot_P56761 [chloroplast] + 0.00342562 prot_P56779 [chloroplast] + 0.00150243 prot_P56781 [chloroplast] + 0.0025454 prot_P56782 [chloroplast] + 0.00239724 prot_P56790 [chloroplast] + 0.00163125 prot_P60129 [chloroplast] + 0.00139477 prot_P61839 [chloroplast] + 0.00161446 prot_P62095 [chloroplast] + 0.00152104 prot_P62100 [chloroplast] + 0.00138054 prot_P62109 [chloroplast] + 0.00172321 prot_P62113 [chloroplast] -> O2, oxygen [chloroplast] + 4 H+, proton [thylakoidLumen] + 2 Plastoquinol-9 [chloroplast]
   Genes: ATTanz_1_CG10040 and ATTanz_1_CG10540 and ATTanz_1_CG11030 and ATTanz_1_CG11570 and ATTanz_1_1G15490 and ATTanz_1_1G42390 and ATTanz_1_1G59910 and ATTanz_1_1G70640 and ATTanz_1_2G14190 and ATTanz_1_2G29960 and ATTanz_1_3G30260 and ATTanz_1_4G28350 and ATTanz_1_5G66040 and AtCg00070 and AtCg00080 and AtCg00220 and AtCg00270 and AtCg00300 and AtCg00550 and AtCg00560 and AtCg00570 and AtCg00580 and AtCg00690 and AtCg00700
   KEGG R09503; MetaNetX MNXR112923

5498. photosystem II, EC 1.10.3.9
   2 H2O, water [chloroplast] + 4 H+, proton [chloroplast] + 4 Photon [chloroplast] + 2 Plastoquinone-9 [chloroplast] + 0.00847227 prot_G00024 [chloroplast] + 0.00585607 prot_G00137 [chloroplast] + 0.00852701 prot_G00232 [chloroplast] + 0.0043989 prot_G00284 [chloroplast] + 0.00411388 prot_G00503 [chloroplast] + 0.00354605 prot_G00579 [chloroplast] + 0.00334461 prot_G00816 [chloroplast] + 0.00721216 prot_G01079 [chloroplast] + 0.0106338 prot_G01365 [chloroplast] + 0.0118793 prot_G01726 [chloroplast] + 0.0033811 prot_G01765 [chloroplast] + 0.0167511 prot_G01767 [chloroplast] + 0.014829 prot_G01779 [chloroplast] + 0.0144323 prot_P56761 [chloroplast] + 0.00342562 prot_P56779 [chloroplast] + 0.00150243 prot_P56781 [chloroplast] + 0.0025454 prot_P56782 [chloroplast] + 0.00239724 prot_P56790 [chloroplast] + 0.00163125 prot_P60129 [chloroplast] + 0.00139477 prot_P61839 [chloroplast] + 0.00161446 prot_P62095 [chloroplast] + 0.00152104 prot_P62100 [chloroplast] + 0.00138054 prot_P62109 [chloroplast] + 0.00172321 prot_P62113 [chloroplast] -> O2, oxygen [chloroplast] + 4 H+, proton [thylakoidLumen] + 2 Plastoquinol-9 [chloroplast]
   Genes: ATTanz_1_CG10040 and ATTanz_1_CG10430 and ATTanz_1_CG11350 and ATTanz_1_CG11360 and ATTanz_1_1G15490 and ATTanz_1_1G42390 and ATTanz_1_1G59910 and ATTanz_1_1G70640 and ATTanz_1_2G14190 and ATTanz_1_2G29960 and ATTanz_1_3G30260 and ATTanz_1_4G28350 and ATTanz_1_5G66040 and AtCg00070 and AtCg00080 and AtCg00220 and AtCg00270 and AtCg00300 and AtCg00550 and AtCg00560 and AtCg00570 and AtCg00580 and AtCg00690 and AtCg00700
   KEGG R09503; MetaNetX MNXR112923

5499. photosystem II, EC 1.10.3.9
   2 H2O, water [chloroplast] + 4 H+, proton [chloroplast] + 4 Photon [chloroplast] + 2 Plastoquinone-9 [chloroplast] + 0.00847227 prot_G00024 [chloroplast] + 0.00585607 prot_G00137 [chloroplast] + 0.00852701 prot_G00232 [chloroplast] + 0.0043989 prot_G00284 [chloroplast] + 0.00411388 prot_G00503 [chloroplast] + 0.00354605 prot_G00579 [chloroplast] + 0.00334461 prot_G00816 [chloroplast] + 0.00721216 prot_G01079 [chloroplast] + 0.0106338 prot_G01365 [chloroplast] + 0.0033811 prot_G01664 [chloroplast] + 0.0118793 prot_G01726 [chloroplast] + 0.0170967 prot_G01731 [chloroplast] + 0.014829 prot_G01779 [chloroplast] + 0.0144323 prot_P56761 [chloroplast] + 0.00342562 prot_P56779 [chloroplast] + 0.00150243 prot_P56781 [chloroplast] + 0.0025454 prot_P56782 [chloroplast] + 0.00239724 prot_P56790 [chloroplast] + 0.00163125 prot_P60129 [chloroplast] + 0.00139477 prot_P61839 [chloroplast] + 0.00161446 prot_P62095 [chloroplast] + 0.00152104 prot_P62100 [chloroplast] + 0.00138054 prot_P62109 [chloroplast] + 0.00172321 prot_P62113 [chloroplast] -> O2, oxygen [chloroplast] + 4 H+, proton [thylakoidLumen] + 2 Plastoquinol-9 [chloroplast]
   Genes: ATTanz_1_CG10040 and ATTanz_1_CG10430 and ATTanz_1_CG11260 and ATTanz_1_CG11450 and ATTanz_1_1G15490 and ATTanz_1_1G42390 and ATTanz_1_1G59910 and ATTanz_1_1G70640 and ATTanz_1_2G14190 and ATTanz_1_2G29960 and ATTanz_1_3G30260 and ATTanz_1_4G28350 and ATTanz_1_5G66040 and AtCg00070 and AtCg00080 and AtCg00220 and AtCg00270 and AtCg00300 and AtCg00550 and AtCg00560 and AtCg00570 and AtCg00580 and AtCg00690 and AtCg00700
   KEGG R09503; MetaNetX MNXR112923

5500. photosystem II, EC 1.10.3.9
   2 H2O, water [chloroplast] + 4 H+, proton [chloroplast] + 4 Photon [chloroplast] + 2 Plastoquinone-9 [chloroplast] + 0.00847227 prot_G00024 [chloroplast] + 0.00585607 prot_G00137 [chloroplast] + 0.00852701 prot_G00232 [chloroplast] + 0.0043989 prot_G00284 [chloroplast] + 0.00411388 prot_G00503 [chloroplast] + 0.00354605 prot_G00579 [chloroplast] + 0.00334461 prot_G00816 [chloroplast] + 0.00721216 prot_G01079 [chloroplast] + 0.0106338 prot_G01365 [chloroplast] + 0.0170967 prot_G01673 [chloroplast] + 0.0033811 prot_G01722 [chloroplast] + 0.0118793 prot_G01726 [chloroplast] + 0.014829 prot_G01779 [chloroplast] + 0.0144323 prot_P56761 [chloroplast] + 0.00342562 prot_P56779 [chloroplast] + 0.00150243 prot_P56781 [chloroplast] + 0.0025454 prot_P56782 [chloroplast] + 0.00239724 prot_P56790 [chloroplast] + 0.00163125 prot_P60129 [chloroplast] + 0.00139477 prot_P61839 [chloroplast] + 0.00161446 prot_P62095 [chloroplast] + 0.00152104 prot_P62100 [chloroplast] + 0.00138054 prot_P62109 [chloroplast] + 0.00172321 prot_P62113 [chloroplast] -> O2, oxygen [chloroplast] + 4 H+, proton [thylakoidLumen] + 2 Plastoquinol-9 [chloroplast]
   Genes: ATTanz_1_CG10040 and ATTanz_1_CG10430 and ATTanz_1_CG11250 and ATTanz_1_CG11460 and ATTanz_1_1G15490 and ATTanz_1_1G42390 and ATTanz_1_1G59910 and ATTanz_1_1G70640 and ATTanz_1_2G14190 and ATTanz_1_2G29960 and ATTanz_1_3G30260 and ATTanz_1_4G28350 and ATTanz_1_5G66040 and AtCg00070 and AtCg00080 and AtCg00220 and AtCg00270 and AtCg00300 and AtCg00550 and AtCg00560 and AtCg00570 and AtCg00580 and AtCg00690 and AtCg00700
   KEGG R09503; MetaNetX MNXR112923

5501. photosystem II, EC 1.10.3.9
   2 H2O, water [chloroplast] + 4 H+, proton [chloroplast] + 4 Photon [chloroplast] + 2 Plastoquinone-9 [chloroplast] + 0.00847227 prot_G00024 [chloroplast] + 0.00585607 prot_G00137 [chloroplast] + 0.00852701 prot_G00232 [chloroplast] + 0.0043989 prot_G00284 [chloroplast] + 0.00411388 prot_G00503 [chloroplast] + 0.00354605 prot_G00579 [chloroplast] + 0.00334461 prot_G00816 [chloroplast] + 0.00721216 prot_G01079 [chloroplast] + 0.0106338 prot_G01365 [chloroplast] + 0.0106965 prot_G01588 [chloroplast] + 0.0266649 prot_G01619 [chloroplast] + 0.0170967 prot_G01717 [chloroplast] + 0.0033811 prot_G01740 [chloroplast] + 0.0144323 prot_P56761 [chloroplast] + 0.00342562 prot_P56779 [chloroplast] + 0.00150243 prot_P56781 [chloroplast] + 0.0025454 prot_P56782 [chloroplast] + 0.00239724 prot_P56790 [chloroplast] + 0.00163125 prot_P60129 [chloroplast] + 0.00139477 prot_P61839 [chloroplast] + 0.00161446 prot_P62095 [chloroplast] + 0.00152104 prot_P62100 [chloroplast] + 0.00138054 prot_P62109 [chloroplast] + 0.00172321 prot_P62113 [chloroplast] -> O2, oxygen [chloroplast] + 4 H+, proton [thylakoidLumen] + 2 Plastoquinol-9 [chloroplast]
   Genes: ATTanz_1_CG10360 and ATTanz_1_CG10500 and ATTanz_1_CG11150 and ATTanz_1_CG11160 and ATTanz_1_1G15490 and ATTanz_1_1G42390 and ATTanz_1_1G59910 and ATTanz_1_1G70640 and ATTanz_1_2G14190 and ATTanz_1_2G29960 and ATTanz_1_3G30260 and ATTanz_1_4G28350 and ATTanz_1_5G66040 and AtCg00070 and AtCg00080 and AtCg00220 and AtCg00270 and AtCg00300 and AtCg00550 and AtCg00560 and AtCg00570 and AtCg00580 and AtCg00690 and AtCg00700
   KEGG R09503; MetaNetX MNXR112923

5502. photosystem II, EC 1.10.3.9
   2 H2O, water [chloroplast] + 4 H+, proton [chloroplast] + 4 Photon [chloroplast] + 2 Plastoquinone-9 [chloroplast] + 0.00847227 prot_G00024 [chloroplast] + 0.00585607 prot_G00137 [chloroplast] + 0.00852701 prot_G00232 [chloroplast] + 0.0043989 prot_G00284 [chloroplast] + 0.00411388 prot_G00503 [chloroplast] + 0.00354605 prot_G00579 [chloroplast] + 0.00334461 prot_G00816 [chloroplast] + 0.00721216 prot_G01079 [chloroplast] + 0.0106338 prot_G01365 [chloroplast] + 0.0033811 prot_G01636 [chloroplast] + 0.0266649 prot_G01696 [chloroplast] + 0.0118793 prot_G01706 [chloroplast] + 0.0167511 prot_G01767 [chloroplast] + 0.0144323 prot_P56761 [chloroplast] + 0.00342562 prot_P56779 [chloroplast] + 0.00150243 prot_P56781 [chloroplast] + 0.0025454 prot_P56782 [chloroplast] + 0.00239724 prot_P56790 [chloroplast] + 0.00163125 prot_P60129 [chloroplast] + 0.00139477 prot_P61839 [chloroplast] + 0.00161446 prot_P62095 [chloroplast] + 0.00152104 prot_P62100 [chloroplast] + 0.00138054 prot_P62109 [chloroplast] + 0.00172321 prot_P62113 [chloroplast] -> O2, oxygen [chloroplast] + 4 H+, proton [thylakoidLumen] + 2 Plastoquinol-9 [chloroplast]
   Genes: ATTanz_1_CG10190 and ATTanz_1_CG10590 and ATTanz_1_CG11040 and ATTanz_1_CG11350 and ATTanz_1_1G15490 and ATTanz_1_1G42390 and ATTanz_1_1G59910 and ATTanz_1_1G70640 and ATTanz_1_2G14190 and ATTanz_1_2G29960 and ATTanz_1_3G30260 and ATTanz_1_4G28350 and ATTanz_1_5G66040 and AtCg00070 and AtCg00080 and AtCg00220 and AtCg00270 and AtCg00300 and AtCg00550 and AtCg00560 and AtCg00570 and AtCg00580 and AtCg00690 and AtCg00700
   KEGG R09503; MetaNetX MNXR112923

5503. photosystem II, EC 1.10.3.9
   2 H2O, water [chloroplast] + 4 H+, proton [chloroplast] + 4 Photon [chloroplast] + 2 Plastoquinone-9 [chloroplast] + 0.00847227 prot_G00024 [chloroplast] + 0.00585607 prot_G00137 [chloroplast] + 0.00852701 prot_G00232 [chloroplast] + 0.0043989 prot_G00284 [chloroplast] + 0.00411388 prot_G00503 [chloroplast] + 0.00354605 prot_G00579 [chloroplast] + 0.00334461 prot_G00816 [chloroplast] + 0.00721216 prot_G01079 [chloroplast] + 0.0106338 prot_G01365 [chloroplast] + 0.0170967 prot_G01601 [chloroplast] + 0.0266649 prot_G01696 [chloroplast] + 0.0118793 prot_G01706 [chloroplast] + 0.0033811 prot_G01765 [chloroplast] + 0.0144323 prot_P56761 [chloroplast] + 0.00342562 prot_P56779 [chloroplast] + 0.00150243 prot_P56781 [chloroplast] + 0.0025454 prot_P56782 [chloroplast] + 0.00239724 prot_P56790 [chloroplast] + 0.00163125 prot_P60129 [chloroplast] + 0.00139477 prot_P61839 [chloroplast] + 0.00161446 prot_P62095 [chloroplast] + 0.00152104 prot_P62100 [chloroplast] + 0.00138054 prot_P62109 [chloroplast] + 0.00172321 prot_P62113 [chloroplast] -> O2, oxygen [chloroplast] + 4 H+, proton [thylakoidLumen] + 2 Plastoquinol-9 [chloroplast]
   Genes: ATTanz_1_CG10190 and ATTanz_1_CG10590 and ATTanz_1_CG11030 and ATTanz_1_CG11360 and ATTanz_1_1G15490 and ATTanz_1_1G42390 and ATTanz_1_1G59910 and ATTanz_1_1G70640 and ATTanz_1_2G14190 and ATTanz_1_2G29960 and ATTanz_1_3G30260 and ATTanz_1_4G28350 and ATTanz_1_5G66040 and AtCg00070 and AtCg00080 and AtCg00220 and AtCg00270 and AtCg00300 and AtCg00550 and AtCg00560 and AtCg00570 and AtCg00580 and AtCg00690 and AtCg00700
   KEGG R09503; MetaNetX MNXR112923

5504. photosystem II, EC 1.10.3.9
   2 H2O, water [chloroplast] + 4 H+, proton [chloroplast] + 4 Photon [chloroplast] + 2 Plastoquinone-9 [chloroplast] + 0.00847227 prot_G00024 [chloroplast] + 0.00585607 prot_G00137 [chloroplast] + 0.00852701 prot_G00232 [chloroplast] + 0.0043989 prot_G00284 [chloroplast] + 0.00411388 prot_G00503 [chloroplast] + 0.00354605 prot_G00579 [chloroplast] + 0.00334461 prot_G00816 [chloroplast] + 0.00721216 prot_G01079 [chloroplast] + 0.0106338 prot_G01365 [chloroplast] + 0.0033811 prot_G01568 [chloroplast] + 0.0266649 prot_G01696 [chloroplast] + 0.0118793 prot_G01706 [chloroplast] + 0.0170967 prot_G01731 [chloroplast] + 0.0144323 prot_P56761 [chloroplast] + 0.00342562 prot_P56779 [chloroplast] + 0.00150243 prot_P56781 [chloroplast] + 0.0025454 prot_P56782 [chloroplast] + 0.00239724 prot_P56790 [chloroplast] + 0.00163125 prot_P60129 [chloroplast] + 0.00139477 prot_P61839 [chloroplast] + 0.00161446 prot_P62095 [chloroplast] + 0.00152104 prot_P62100 [chloroplast] + 0.00138054 prot_P62109 [chloroplast] + 0.00172321 prot_P62113 [chloroplast] -> O2, oxygen [chloroplast] + 4 H+, proton [thylakoidLumen] + 2 Plastoquinol-9 [chloroplast]
   Genes: ATTanz_1_CG10190 and ATTanz_1_CG10590 and ATTanz_1_CG10940 and ATTanz_1_CG11450 and ATTanz_1_1G15490 and ATTanz_1_1G42390 and ATTanz_1_1G59910 and ATTanz_1_1G70640 and ATTanz_1_2G14190 and ATTanz_1_2G29960 and ATTanz_1_3G30260 and ATTanz_1_4G28350 and ATTanz_1_5G66040 and AtCg00070 and AtCg00080 and AtCg00220 and AtCg00270 and AtCg00300 and AtCg00550 and AtCg00560 and AtCg00570 and AtCg00580 and AtCg00690 and AtCg00700
   KEGG R09503; MetaNetX MNXR112923

5505. photosystem II, EC 1.10.3.9
   2 H2O, water [chloroplast] + 4 H+, proton [chloroplast] + 4 Photon [chloroplast] + 2 Plastoquinone-9 [chloroplast] + 0.00847227 prot_G00024 [chloroplast] + 0.00585607 prot_G00137 [chloroplast] + 0.00852701 prot_G00232 [chloroplast] + 0.0043989 prot_G00284 [chloroplast] + 0.00411388 prot_G00503 [chloroplast] + 0.00354605 prot_G00579 [chloroplast] + 0.00334461 prot_G00816 [chloroplast] + 0.00721216 prot_G01079 [chloroplast] + 0.0106338 prot_G01365 [chloroplast] + 0.0170967 prot_G01639 [chloroplast] + 0.0266649 prot_G01696 [chloroplast] + 0.0118793 prot_G01706 [chloroplast] + 0.0033811 prot_G01722 [chloroplast] + 0.0144323 prot_P56761 [chloroplast] + 0.00342562 prot_P56779 [chloroplast] + 0.00150243 prot_P56781 [chloroplast] + 0.0025454 prot_P56782 [chloroplast] + 0.00239724 prot_P56790 [chloroplast] + 0.00163125 prot_P60129 [chloroplast] + 0.00139477 prot_P61839 [chloroplast] + 0.00161446 prot_P62095 [chloroplast] + 0.00152104 prot_P62100 [chloroplast] + 0.00138054 prot_P62109 [chloroplast] + 0.00172321 prot_P62113 [chloroplast] -> O2, oxygen [chloroplast] + 4 H+, proton [thylakoidLumen] + 2 Plastoquinol-9 [chloroplast]
   Genes: ATTanz_1_CG10190 and ATTanz_1_CG10590 and ATTanz_1_CG10930 and ATTanz_1_CG11460 and ATTanz_1_1G15490 and ATTanz_1_1G42390 and ATTanz_1_1G59910 and ATTanz_1_1G70640 and ATTanz_1_2G14190 and ATTanz_1_2G29960 and ATTanz_1_3G30260 and ATTanz_1_4G28350 and ATTanz_1_5G66040 and AtCg00070 and AtCg00080 and AtCg00220 and AtCg00270 and AtCg00300 and AtCg00550 and AtCg00560 and AtCg00570 and AtCg00580 and AtCg00690 and AtCg00700
   KEGG R09503; MetaNetX MNXR112923

5506. photosystem II, EC 1.10.3.9
   2 H2O, water [chloroplast] + 4 H+, proton [chloroplast] + 4 Photon [chloroplast] + 2 Plastoquinone-9 [chloroplast] + 0.00847227 prot_G00024 [chloroplast] + 0.00585607 prot_G00137 [chloroplast] + 0.00852701 prot_G00232 [chloroplast] + 0.0043989 prot_G00284 [chloroplast] + 0.00411388 prot_G00503 [chloroplast] + 0.00354605 prot_G00579 [chloroplast] + 0.00334461 prot_G00816 [chloroplast] + 0.00721216 prot_G01079 [chloroplast] + 0.0106338 prot_G01365 [chloroplast] + 0.0266649 prot_G01698 [chloroplast] + 0.0033811 prot_G01740 [chloroplast] + 0.0118793 prot_G01761 [chloroplast] + 0.0167511 prot_G01767 [chloroplast] + 0.0144323 prot_P56761 [chloroplast] + 0.00342562 prot_P56779 [chloroplast] + 0.00150243 prot_P56781 [chloroplast] + 0.0025454 prot_P56782 [chloroplast] + 0.00239724 prot_P56790 [chloroplast] + 0.00163125 prot_P60129 [chloroplast] + 0.00139477 prot_P61839 [chloroplast] + 0.00161446 prot_P62095 [chloroplast] + 0.00152104 prot_P62100 [chloroplast] + 0.00138054 prot_P62109 [chloroplast] + 0.00172321 prot_P62113 [chloroplast] -> O2, oxygen [chloroplast] + 4 H+, proton [thylakoidLumen] + 2 Plastoquinol-9 [chloroplast]
   Genes: ATTanz_1_CG10540 and ATTanz_1_CG11160 and ATTanz_1_CG11350 and ATTanz_1_CG12230 and ATTanz_1_1G15490 and ATTanz_1_1G42390 and ATTanz_1_1G59910 and ATTanz_1_1G70640 and ATTanz_1_2G14190 and ATTanz_1_2G29960 and ATTanz_1_3G30260 and ATTanz_1_4G28350 and ATTanz_1_5G66040 and AtCg00070 and AtCg00080 and AtCg00220 and AtCg00270 and AtCg00300 and AtCg00550 and AtCg00560 and AtCg00570 and AtCg00580 and AtCg00690 and AtCg00700
   KEGG R09503; MetaNetX MNXR112923

5507. photosystem II, EC 1.10.3.9
   2 H2O, water [chloroplast] + 4 H+, proton [chloroplast] + 4 Photon [chloroplast] + 2 Plastoquinone-9 [chloroplast] + 0.00847227 prot_G00024 [chloroplast] + 0.00585607 prot_G00137 [chloroplast] + 0.00852701 prot_G00232 [chloroplast] + 0.0043989 prot_G00284 [chloroplast] + 0.00411388 prot_G00503 [chloroplast] + 0.00354605 prot_G00579 [chloroplast] + 0.00334461 prot_G00816 [chloroplast] + 0.00721216 prot_G01079 [chloroplast] + 0.0106338 prot_G01365 [chloroplast] + 0.0162694 prot_G01576 [chloroplast] + 0.0106965 prot_G01588 [chloroplast] + 0.0266649 prot_G01619 [chloroplast] + 0.0033811 prot_G01684 [chloroplast] + 0.0144323 prot_P56761 [chloroplast] + 0.00342562 prot_P56779 [chloroplast] + 0.00150243 prot_P56781 [chloroplast] + 0.0025454 prot_P56782 [chloroplast] + 0.00239724 prot_P56790 [chloroplast] + 0.00163125 prot_P60129 [chloroplast] + 0.00139477 prot_P61839 [chloroplast] + 0.00161446 prot_P62095 [chloroplast] + 0.00152104 prot_P62100 [chloroplast] + 0.00138054 prot_P62109 [chloroplast] + 0.00172321 prot_P62113 [chloroplast] -> O2, oxygen [chloroplast] + 4 H+, proton [thylakoidLumen] + 2 Plastoquinol-9 [chloroplast]
   Genes: ATTanz_1_CG10360 and ATTanz_1_CG10500 and ATTanz_1_CG10730 and ATTanz_1_CG11570 and ATTanz_1_1G15490 and ATTanz_1_1G42390 and ATTanz_1_1G59910 and ATTanz_1_1G70640 and ATTanz_1_2G14190 and ATTanz_1_2G29960 and ATTanz_1_3G30260 and ATTanz_1_4G28350 and ATTanz_1_5G66040 and AtCg00070 and AtCg00080 and AtCg00220 and AtCg00270 and AtCg00300 and AtCg00550 and AtCg00560 and AtCg00570 and AtCg00580 and AtCg00690 and AtCg00700
   KEGG R09503; MetaNetX MNXR112923

5508. photosystem II, EC 1.10.3.9
   2 H2O, water [chloroplast] + 4 H+, proton [chloroplast] + 4 Photon [chloroplast] + 2 Plastoquinone-9 [chloroplast] + 0.00847227 prot_G00024 [chloroplast] + 0.00585607 prot_G00137 [chloroplast] + 0.00852701 prot_G00232 [chloroplast] + 0.0043989 prot_G00284 [chloroplast] + 0.00411388 prot_G00503 [chloroplast] + 0.00354605 prot_G00579 [chloroplast] + 0.00334461 prot_G00816 [chloroplast] + 0.00721216 prot_G01079 [chloroplast] + 0.0106338 prot_G01365 [chloroplast] + 0.0118793 prot_G01575 [chloroplast] + 0.0033811 prot_G01664 [chloroplast] + 0.0170967 prot_G01673 [chloroplast] + 0.0266649 prot_G01698 [chloroplast] + 0.0144323 prot_P56761 [chloroplast] + 0.00342562 prot_P56779 [chloroplast] + 0.00150243 prot_P56781 [chloroplast] + 0.0025454 prot_P56782 [chloroplast] + 0.00239724 prot_P56790 [chloroplast] + 0.00163125 prot_P60129 [chloroplast] + 0.00139477 prot_P61839 [chloroplast] + 0.00161446 prot_P62095 [chloroplast] + 0.00152104 prot_P62100 [chloroplast] + 0.00138054 prot_P62109 [chloroplast] + 0.00172321 prot_P62113 [chloroplast] -> O2, oxygen [chloroplast] + 4 H+, proton [thylakoidLumen] + 2 Plastoquinol-9 [chloroplast]
   Genes: ATTanz_1_CG10110 and ATTanz_1_CG10540 and ATTanz_1_CG11250 and ATTanz_1_CG11260 and ATTanz_1_1G15490 and ATTanz_1_1G42390 and ATTanz_1_1G59910 and ATTanz_1_1G70640 and ATTanz_1_2G14190 and ATTanz_1_2G29960 and ATTanz_1_3G30260 and ATTanz_1_4G28350 and ATTanz_1_5G66040 and AtCg00070 and AtCg00080 and AtCg00220 and AtCg00270 and AtCg00300 and AtCg00550 and AtCg00560 and AtCg00570 and AtCg00580 and AtCg00690 and AtCg00700
   KEGG R09503; MetaNetX MNXR112923

5509. photosystem II, EC 1.10.3.9
   2 H2O, water [chloroplast] + 4 H+, proton [chloroplast] + 4 Photon [chloroplast] + 2 Plastoquinone-9 [chloroplast] + 0.00847227 prot_G00024 [chloroplast] + 0.00585607 prot_G00137 [chloroplast] + 0.00852701 prot_G00232 [chloroplast] + 0.0043989 prot_G00284 [chloroplast] + 0.00411388 prot_G00503 [chloroplast] + 0.00354605 prot_G00579 [chloroplast] + 0.00334461 prot_G00816 [chloroplast] + 0.00721216 prot_G01079 [chloroplast] + 0.0106338 prot_G01365 [chloroplast] + 0.0118793 prot_G01575 [chloroplast] + 0.0266649 prot_G01698 [chloroplast] + 0.0033811 prot_G01740 [chloroplast] + 0.0167511 prot_G01767 [chloroplast] + 0.0144323 prot_P56761 [chloroplast] + 0.00342562 prot_P56779 [chloroplast] + 0.00150243 prot_P56781 [chloroplast] + 0.0025454 prot_P56782 [chloroplast] + 0.00239724 prot_P56790 [chloroplast] + 0.00163125 prot_P60129 [chloroplast] + 0.00139477 prot_P61839 [chloroplast] + 0.00161446 prot_P62095 [chloroplast] + 0.00152104 prot_P62100 [chloroplast] + 0.00138054 prot_P62109 [chloroplast] + 0.00172321 prot_P62113 [chloroplast] -> O2, oxygen [chloroplast] + 4 H+, proton [thylakoidLumen] + 2 Plastoquinol-9 [chloroplast]
   Genes: ATTanz_1_CG10110 and ATTanz_1_CG10540 and ATTanz_1_CG11160 and ATTanz_1_CG11350 and ATTanz_1_1G15490 and ATTanz_1_1G42390 and ATTanz_1_1G59910 and ATTanz_1_1G70640 and ATTanz_1_2G14190 and ATTanz_1_2G29960 and ATTanz_1_3G30260 and ATTanz_1_4G28350 and ATTanz_1_5G66040 and AtCg00070 and AtCg00080 and AtCg00220 and AtCg00270 and AtCg00300 and AtCg00550 and AtCg00560 and AtCg00570 and AtCg00580 and AtCg00690 and AtCg00700
   KEGG R09503; MetaNetX MNXR112923

5510. photosystem II, EC 1.10.3.9
   2 H2O, water [chloroplast] + 4 H+, proton [chloroplast] + 4 Photon [chloroplast] + 2 Plastoquinone-9 [chloroplast] + 0.00847227 prot_G00024 [chloroplast] + 0.00585607 prot_G00137 [chloroplast] + 0.00852701 prot_G00232 [chloroplast] + 0.0043989 prot_G00284 [chloroplast] + 0.00411388 prot_G00503 [chloroplast] + 0.00354605 prot_G00579 [chloroplast] + 0.00334461 prot_G00816 [chloroplast] + 0.00721216 prot_G01079 [chloroplast] + 0.0106338 prot_G01365 [chloroplast] + 0.0118793 prot_G01575 [chloroplast] + 0.0266649 prot_G01698 [chloroplast] + 0.0170967 prot_G01717 [chloroplast] + 0.0033811 prot_G01765 [chloroplast] + 0.0144323 prot_P56761 [chloroplast] + 0.00342562 prot_P56779 [chloroplast] + 0.00150243 prot_P56781 [chloroplast] + 0.0025454 prot_P56782 [chloroplast] + 0.00239724 prot_P56790 [chloroplast] + 0.00163125 prot_P60129 [chloroplast] + 0.00139477 prot_P61839 [chloroplast] + 0.00161446 prot_P62095 [chloroplast] + 0.00152104 prot_P62100 [chloroplast] + 0.00138054 prot_P62109 [chloroplast] + 0.00172321 prot_P62113 [chloroplast] -> O2, oxygen [chloroplast] + 4 H+, proton [thylakoidLumen] + 2 Plastoquinol-9 [chloroplast]
   Genes: ATTanz_1_CG10110 and ATTanz_1_CG10540 and ATTanz_1_CG11150 and ATTanz_1_CG11360 and ATTanz_1_1G15490 and ATTanz_1_1G42390 and ATTanz_1_1G59910 and ATTanz_1_1G70640 and ATTanz_1_2G14190 and ATTanz_1_2G29960 and ATTanz_1_3G30260 and ATTanz_1_4G28350 and ATTanz_1_5G66040 and AtCg00070 and AtCg00080 and AtCg00220 and AtCg00270 and AtCg00300 and AtCg00550 and AtCg00560 and AtCg00570 and AtCg00580 and AtCg00690 and AtCg00700
   KEGG R09503; MetaNetX MNXR112923

5511. photosystem II, EC 1.10.3.9
   2 H2O, water [chloroplast] + 4 H+, proton [chloroplast] + 4 Photon [chloroplast] + 2 Plastoquinone-9 [chloroplast] + 0.00847227 prot_G00024 [chloroplast] + 0.00585607 prot_G00137 [chloroplast] + 0.00852701 prot_G00232 [chloroplast] + 0.0043989 prot_G00284 [chloroplast] + 0.00411388 prot_G00503 [chloroplast] + 0.00354605 prot_G00579 [chloroplast] + 0.00334461 prot_G00816 [chloroplast] + 0.00721216 prot_G01079 [chloroplast] + 0.0106338 prot_G01365 [chloroplast] + 0.0106965 prot_G01588 [chloroplast] + 0.0266649 prot_G01619 [chloroplast] + 0.0033811 prot_G01636 [chloroplast] + 0.0170967 prot_G01673 [chloroplast] + 0.0144323 prot_P56761 [chloroplast] + 0.00342562 prot_P56779 [chloroplast] + 0.00150243 prot_P56781 [chloroplast] + 0.0025454 prot_P56782 [chloroplast] + 0.00239724 prot_P56790 [chloroplast] + 0.00163125 prot_P60129 [chloroplast] + 0.00139477 prot_P61839 [chloroplast] + 0.00161446 prot_P62095 [chloroplast] + 0.00152104 prot_P62100 [chloroplast] + 0.00138054 prot_P62109 [chloroplast] + 0.00172321 prot_P62113 [chloroplast] -> O2, oxygen [chloroplast] + 4 H+, proton [thylakoidLumen] + 2 Plastoquinol-9 [chloroplast]
   Genes: ATTanz_1_CG10360 and ATTanz_1_CG10500 and ATTanz_1_CG11040 and ATTanz_1_CG11250 and ATTanz_1_1G15490 and ATTanz_1_1G42390 and ATTanz_1_1G59910 and ATTanz_1_1G70640 and ATTanz_1_2G14190 and ATTanz_1_2G29960 and ATTanz_1_3G30260 and ATTanz_1_4G28350 and ATTanz_1_5G66040 and AtCg00070 and AtCg00080 and AtCg00220 and AtCg00270 and AtCg00300 and AtCg00550 and AtCg00560 and AtCg00570 and AtCg00580 and AtCg00690 and AtCg00700
   KEGG R09503; MetaNetX MNXR112923

5512. photosystem II, EC 1.10.3.9
   2 H2O, water [chloroplast] + 4 H+, proton [chloroplast] + 4 Photon [chloroplast] + 2 Plastoquinone-9 [chloroplast] + 0.00847227 prot_G00024 [chloroplast] + 0.00585607 prot_G00137 [chloroplast] + 0.00852701 prot_G00232 [chloroplast] + 0.0043989 prot_G00284 [chloroplast] + 0.00411388 prot_G00503 [chloroplast] + 0.00354605 prot_G00579 [chloroplast] + 0.00334461 prot_G00816 [chloroplast] + 0.00721216 prot_G01079 [chloroplast] + 0.0106338 prot_G01365 [chloroplast] + 0.0106965 prot_G01588 [chloroplast] + 0.0170967 prot_G01601 [chloroplast] + 0.0266649 prot_G01619 [chloroplast] + 0.0033811 prot_G01664 [chloroplast] + 0.0144323 prot_P56761 [chloroplast] + 0.00342562 prot_P56779 [chloroplast] + 0.00150243 prot_P56781 [chloroplast] + 0.0025454 prot_P56782 [chloroplast] + 0.00239724 prot_P56790 [chloroplast] + 0.00163125 prot_P60129 [chloroplast] + 0.00139477 prot_P61839 [chloroplast] + 0.00161446 prot_P62095 [chloroplast] + 0.00152104 prot_P62100 [chloroplast] + 0.00138054 prot_P62109 [chloroplast] + 0.00172321 prot_P62113 [chloroplast] -> O2, oxygen [chloroplast] + 4 H+, proton [thylakoidLumen] + 2 Plastoquinol-9 [chloroplast]
   Genes: ATTanz_1_CG10360 and ATTanz_1_CG10500 and ATTanz_1_CG11030 and ATTanz_1_CG11260 and ATTanz_1_1G15490 and ATTanz_1_1G42390 and ATTanz_1_1G59910 and ATTanz_1_1G70640 and ATTanz_1_2G14190 and ATTanz_1_2G29960 and ATTanz_1_3G30260 and ATTanz_1_4G28350 and ATTanz_1_5G66040 and AtCg00070 and AtCg00080 and AtCg00220 and AtCg00270 and AtCg00300 and AtCg00550 and AtCg00560 and AtCg00570 and AtCg00580 and AtCg00690 and AtCg00700
   KEGG R09503; MetaNetX MNXR112923

5513. photosystem II, EC 1.10.3.9
   2 H2O, water [chloroplast] + 4 H+, proton [chloroplast] + 4 Photon [chloroplast] + 2 Plastoquinone-9 [chloroplast] + 0.00847227 prot_G00024 [chloroplast] + 0.00585607 prot_G00137 [chloroplast] + 0.00852701 prot_G00232 [chloroplast] + 0.0043989 prot_G00284 [chloroplast] + 0.00411388 prot_G00503 [chloroplast] + 0.00354605 prot_G00579 [chloroplast] + 0.00334461 prot_G00816 [chloroplast] + 0.00721216 prot_G01079 [chloroplast] + 0.0106338 prot_G01365 [chloroplast] + 0.0033811 prot_G01568 [chloroplast] + 0.0106965 prot_G01588 [chloroplast] + 0.0266649 prot_G01619 [chloroplast] + 0.0167511 prot_G01767 [chloroplast] + 0.0144323 prot_P56761 [chloroplast] + 0.00342562 prot_P56779 [chloroplast] + 0.00150243 prot_P56781 [chloroplast] + 0.0025454 prot_P56782 [chloroplast] + 0.00239724 prot_P56790 [chloroplast] + 0.00163125 prot_P60129 [chloroplast] + 0.00139477 prot_P61839 [chloroplast] + 0.00161446 prot_P62095 [chloroplast] + 0.00152104 prot_P62100 [chloroplast] + 0.00138054 prot_P62109 [chloroplast] + 0.00172321 prot_P62113 [chloroplast] -> O2, oxygen [chloroplast] + 4 H+, proton [thylakoidLumen] + 2 Plastoquinol-9 [chloroplast]
   Genes: ATTanz_1_CG10360 and ATTanz_1_CG10500 and ATTanz_1_CG10940 and ATTanz_1_CG11350 and ATTanz_1_1G15490 and ATTanz_1_1G42390 and ATTanz_1_1G59910 and ATTanz_1_1G70640 and ATTanz_1_2G14190 and ATTanz_1_2G29960 and ATTanz_1_3G30260 and ATTanz_1_4G28350 and ATTanz_1_5G66040 and AtCg00070 and AtCg00080 and AtCg00220 and AtCg00270 and AtCg00300 and AtCg00550 and AtCg00560 and AtCg00570 and AtCg00580 and AtCg00690 and AtCg00700
   KEGG R09503; MetaNetX MNXR112923

5514. photosystem II, EC 1.10.3.9
   2 H2O, water [chloroplast] + 4 H+, proton [chloroplast] + 4 Photon [chloroplast] + 2 Plastoquinone-9 [chloroplast] + 0.00847227 prot_G00024 [chloroplast] + 0.00585607 prot_G00137 [chloroplast] + 0.00852701 prot_G00232 [chloroplast] + 0.0043989 prot_G00284 [chloroplast] + 0.00411388 prot_G00503 [chloroplast] + 0.00354605 prot_G00579 [chloroplast] + 0.00334461 prot_G00816 [chloroplast] + 0.00721216 prot_G01079 [chloroplast] + 0.0106338 prot_G01365 [chloroplast] + 0.0106965 prot_G01588 [chloroplast] + 0.0266649 prot_G01619 [chloroplast] + 0.0170967 prot_G01639 [chloroplast] + 0.0033811 prot_G01765 [chloroplast] + 0.0144323 prot_P56761 [chloroplast] + 0.00342562 prot_P56779 [chloroplast] + 0.00150243 prot_P56781 [chloroplast] + 0.0025454 prot_P56782 [chloroplast] + 0.00239724 prot_P56790 [chloroplast] + 0.00163125 prot_P60129 [chloroplast] + 0.00139477 prot_P61839 [chloroplast] + 0.00161446 prot_P62095 [chloroplast] + 0.00152104 prot_P62100 [chloroplast] + 0.00138054 prot_P62109 [chloroplast] + 0.00172321 prot_P62113 [chloroplast] -> O2, oxygen [chloroplast] + 4 H+, proton [thylakoidLumen] + 2 Plastoquinol-9 [chloroplast]
   Genes: ATTanz_1_CG10360 and ATTanz_1_CG10500 and ATTanz_1_CG10930 and ATTanz_1_CG11360 and ATTanz_1_1G15490 and ATTanz_1_1G42390 and ATTanz_1_1G59910 and ATTanz_1_1G70640 and ATTanz_1_2G14190 and ATTanz_1_2G29960 and ATTanz_1_3G30260 and ATTanz_1_4G28350 and ATTanz_1_5G66040 and AtCg00070 and AtCg00080 and AtCg00220 and AtCg00270 and AtCg00300 and AtCg00550 and AtCg00560 and AtCg00570 and AtCg00580 and AtCg00690 and AtCg00700
   KEGG R09503; MetaNetX MNXR112923

Subsystem: Lightreactions